# Cardiolipin Biosynthesis CL(a-13:0/a-15:0/i-16:0/i-16:0)[rac] (SMP0360629)

Organism: Homo sapiens
Category: Metabolite Pathway / Metabolic

## Summary
Cardiolipin (CL) is an important component of the inner mitochondrial membrane where it constitutes about 20% of the total lipid composition. It is essential for the optimal function of numerous enzymes that are involved in mitochondrial energy metabolism (Wikipedia). Cardiolipin biosynthesis occurs mainly in the mitochondria, but there also exists an alternative synthesis route for CDP-diacylglycerol that takes place in the endoplasmic reticulum. This second route may supplement this pathway. All membrane-localized enzymes are coloured dark green in the image. First, dihydroxyacetone phosphate (or glycerone phosphate) from glycolysis is used by the cytosolic enzyme glycerol-3-phosphate dehydrogenase [NAD(+)] to synthesize sn-glycerol 3-phosphate. Second, the mitochondrial outer membrane enzyme glycerol-3-phosphate acyltransferase esterifies an acyl-group to the sn-1 position of sn-glycerol 3-phosphate to form 1-acyl-sn-glycerol 3-phosphate (lysophosphatidic acid or LPA). Third, the enzyme 1-acyl-sn-glycerol-3-phosphate acyltransferase converts LPA into phosphatidic acid (PA or 1,2-diacyl-sn-glycerol 3-phosphate) by esterifying an acyl-group to the sn-2 position of the glycerol backbone. PA is then transferred to the inner mitochondrial membrane to continue cardiolipin synthesis. Fourth, magnesium-dependent phosphatidate cytidylyltransferase catalyzes the conversion of PA into CDP-diacylglycerol. Fifth, CDP-diacylglycerol--glycerol-3-phosphate 3-phosphatidyltransferase synthesizes phosphatidylglycerophosphate (PGP). Sixth, phosphatidylglycerophosphatase and protein-tyrosine phosphatase dephosphorylates PGP to form phosphatidylglycerol (PG). Last, cardiolipin synthase catalyzes the synthesis of cardiolipin by transferring a phosphatidyl group from a second CDP-diacylglycerol to PG. It requires a divalent metal cation cofactor.

## Proteins
Glycerol-3-phosphate dehydrogenase [NAD(+)], cytoplasmic (GPD1, P21695); 1-Acyl-sn-glycerol-3-phosphate acyltransferase epsilon (AGPAT5, Q9NUQ2); Phosphatidate cytidylyltransferase 2 (CDS2, O95674); CDP-diacylglycerol--glycerol-3-phosphate 3-phosphatidyltransferase, mitochondrial (PGS1, Q32NB8); Phosphatidylglycerophosphatase and protein-tyrosine phosphatase 1 (PTPMT1, Q8WUK0); Cardiolipin synthase (CRLS1, Q9UJA2); Glycerol-3-phosphate acyltransferase

## Genes in the diagram
GPAM

## Metabolites
Anteisopentadecanoyl-CoA; Anteisotridecanoyl-CoA; CDP-DG(a-13:0/a-15:0); CDP-DG(i-16:0/i-16:0); Coenzyme A; Cytidine monophosphate; Cytidine triphosphate; Dihydroxyacetone phosphate; Glycerol 3-phosphate; Hydrogen Ion; LysoPA(a-13:0/0:0); NAD; NADH; PA(a-13:0/a-15:0); PG(16:0/16:0); PGP(a-13:0/a-15:0); Phosphate; Pyrophosphate; Water

## Reactions among these elements
1. Dihydroxyacetone phosphate + NADH => Glycerol 3-phosphate + NAD; enzyme: Glycerol-3-phosphate dehydrogenase [NAD(+)], cytoplasmic (GPD1)
2. Anteisotridecanoyl-CoA + Glycerol 3-phosphate => Coenzyme A + LysoPA(a-13:0/0:0); enzyme: Glycerol-3-phosphate acyltransferase (GPAM)
3. LysoPA(a-13:0/0:0) + Anteisopentadecanoyl-CoA => PA(a-13:0/a-15:0) + Coenzyme A; enzyme: 1-Acyl-sn-glycerol-3-phosphate acyltransferase epsilon (AGPAT5)
4. Cytidine triphosphate + PA(a-13:0/a-15:0) => Pyrophosphate + CDP-DG(a-13:0/a-15:0); enzyme: Phosphatidate cytidylyltransferase 2 (CDS2)
5. CDP-DG(a-13:0/a-15:0) + Glycerol 3-phosphate => PGP(a-13:0/a-15:0) + Cytidine monophosphate; enzyme: CDP-diacylglycerol--glycerol-3-phosphate 3-phosphatidyltransferase, mitochondrial (PGS1)

## References
PMID 16678169, PMID 21173190, PMID 22409430, PMID 18238778, PMID 16460752, PMID 24549054, PMID 7772607, PMID 14702039, PMID 17974005